Path2Models BMID000000141725: Fatty acid biosynthesis
Organism: Borrelia burgdorferi (strain ATCC 35210 / B31 / CIP 102532 / DSM 4680)
1 reaction and 4 genes.
The model assigns no subsystems; reactions are grouped by the KEGG pathway of their KEGG reaction, so a group may be only a fragment of its pathway. Arrows are two-way because the pipeline did not curate directions.

1. Palmitate:CoA ligase (AMP-forming), EC 6.2.1.12, 6.2.1.3
   diphosphate(3-) + AMP + palmitoyl-CoA <=> palmitate + CoA + ATP  (intracellular)
   Genes: BB_0137 or BB_0593 or MetaCyc_G9SO_136_MONOMER or MetaCyc_G9SO_595_MONOMER